Path2Models BMID000000142563: Folate biosynthesis
Organism: Staphylococcus warneri (strain SG1)
23 reactions and 16 genes.
The model assigns no subsystems; reactions are grouped by the KEGG pathway of their KEGG reaction, so a group may be only a fragment of its pathway. Arrows are two-way because the pipeline did not curate directions.

reaction | equation | compartment | EC | gene rule | PMID
dihydrofolate:NAD+ oxidoreductase | H(+) + NADH(2-) + folate <-> dihydrofolate(2-) + NAD(+) | intracellular | 1.5.1.3 | A284_06510 | -
5,6,7,8-tetrahydrofolate:NAD+ oxidoreductase | H(+) + NADH(2-) + dihydrofolate(2-) <-> (6S)-5,6,7,8-tetrahydrofolate + NAD(+) | intracellular | 1.5.1.3 | A284_06510 | -
5,6,7,8-tetrahydrofolate:NAD+ oxidoreductase | 2 H(+) + 2 NADH(2-) + folate <-> (6S)-5,6,7,8-tetrahydrofolate + 2 NAD(+) | intracellular | 1.5.1.3 | A284_06510 | -
5,6,7,8-tetrahydrofolate:NADP+ oxidoreductase | H(+) + dihydrofolate(2-) + NADPH <-> NADP(+) + (6S)-5,6,7,8-tetrahydrofolate | intracellular | 1.5.1.3 | A284_06510 | -
dihydrofolate:NADP+ oxidoreductase | H(+) + NADPH + folate <-> dihydrofolate(2-) + NADP(+) | intracellular | 1.5.1.3 | A284_06510 | -
7,8-dihydropteroate:L-glutamate ligase (ADP-forming) | H(+) + dihydrofolate(2-) + ADP + phosphate <-> ATP + L-glutamate + 7,8-dihydropteroate | intracellular | 6.3.2.12, 6.3.2.17 | A284_05465 | -
2-amino-4-hydroxy-6-hydroxymethyl-7,8-dihydropteridine-diphosphate:4-aminobenzoate 2-amino-4-hydroxydihydropteridine-6-methenyltransferase | 2-Amino-4-hydroxy-6-hydroxymethyl-7,8-dihydropteridine diphosphate + 4-aminobenzoate <-> diphosphate(3-) + 7,8-dihydropteroate | intracellular | 2.5.1.15 | A284_10780 | -
2-amino-4-hydroxy-6-hydroxymethyl-7,8-dihydropteridine:4-aminobenzoate 2-amino-4-hydroxydihydropteridine-6-methenyltransferase | H2O + 7,8-dihydropteroate <-> 4-aminobenzoate + 2-amino-6-(hydroxymethyl)-7,8-dihydropteridin-4-ol | intracellular | 2.5.1.15 | A284_10780 | -
ATP:2-amino-4-hydroxy-6-hydroxymethyl-7,8-dihydropteridine 6'-pyrophosphotransferase | H(+) + 2-Amino-4-hydroxy-6-hydroxymethyl-7,8-dihydropteridine diphosphate + AMP <-> ATP + 2-amino-6-(hydroxymethyl)-7,8-dihydropteridin-4-ol | intracellular | 2.7.6.3 | A284_10770 | -
2-amino-4-hydroxy-6-(D-erythro-1,2,3-trihydroxypropyl)-7,8-dihydropteridine glycolaldehyde-lyase | 7,8-dihydroneopterin <-> glycolaldehyde + 2-amino-6-(hydroxymethyl)-7,8-dihydropteridin-4-ol | intracellular | 4.1.2.25 | A284_10775 | -
4-amino-4-deoxychorismate pyruvate-lyase | H(+) + pyruvate + 4-aminobenzoate <-> 4-amino-4-deoxychorismate(1-) | intracellular | 4.1.3.38 | A284_09750 | -
chorismate:L-glutamine aminotransferase | chorismate(2-) + L-glutamine zwitterion <-> 4-amino-4-deoxychorismate(1-) + L-glutamate | intracellular | 2.6.1.85 | A284_09755 | -
Tetrahydrofolyl-[Glu](n):L-glutamate gamma-ligase (ADP-forming) | Tetrahydrofolyl-[Glu](n) + ATP + L-glutamate <-> Tetrahydrofolyl-[Glu](n) + ADP + phosphate | intracellular | 6.3.2.17 | A284_05465 | -
Tetrahydrofolate:L-glutamate gamma-ligase (ADP-forming) | ATP + (6S)-5,6,7,8-tetrahydrofolate + L-glutamate <-> a tetrahydrofolate-glutamate + ADP + phosphate | intracellular | 6.3.2.17 | A284_05465 | -
GTP 8,9-lyase (cyclic pyranopterin monophosphate-forming) | H2O + GTP <-> diphosphate(3-) + cyclic pyranopterin monophosphate hydrate | intracellular | 4.1.99.18 | A284_03200 or A284_03230 | -
R09395 | cyclic pyranopterin monophosphate hydrate + 2 a sulfur acceptor <-> Molybdopterin | intracellular | - | A284_03215 or A284_03220 | -
5,6,7,8-tetrahydrofolate:NADP+ oxidoreductase | 2 H(+) + 2 NADPH + folate <-> 2 NADP(+) + (6S)-5,6,7,8-tetrahydrofolate | intracellular | 1.5.1.3 | A284_06510 | -
7-aminomethyl-7-carbaguanine:NADP+ oxidoreductase | 3 H(+) + 7-cyano-7-deazaguanine + 2 NADPH <-> 7-ammoniomethyl-7-deazaguanine + 2 NADP(+) | intracellular | 1.7.1.13 | A284_09670 | -
7-carboxy-7-carbaguanine:ammonia ligase (ADP-forming) | H(+) + H2O + 7-cyano-7-deazaguanine + ADP + phosphate <-> NH4(+) + ATP + 7-carboxy-7-deazaguanine | intracellular | 6.3.4.20 | A284_09765 | -
6-carboxy-5,6,7,8-tetrahydropterin ammonia-lyase | H(+) + 6-carboxy-5,6,7,8-tetrahydropterin <-> NH4(+) + 7-carboxy-7-deazaguanine | intracellular | 4.3.99.3 | A284_09775 | -
2-Amino-4-hydroxy-6-(erythro-1,2,3-trihydroxypropyl) dihydropteridine triphosphate phosphohydrolase (alkaline optimum) | 3 H2O + 7,8-dihydroneopterin 3'-triphosphate(4-) <-> 2 H(+) + 3 phosphate + 7,8-dihydroneopterin | intracellular | 3.1.3.1 | A284_00870 | -
2-amino-4-hydroxy-6-(erythro-1,2,3-trihydroxypropyl) dihydropteridine triphosphate lyase | H(+) + triphosphate(4-) + 6-pyruvoyl-5,6,7,8-tetrahydropterin <-> H(+) + 7,8-dihydroneopterin 3'-triphosphate(4-) | intracellular | 4.2.3.12 | A284_09770 | -
7,8-dihydroneopterin 3'-triphosphate acetaldehyde-lyase (6-carboxy-5,6,7,8-tetrahydropterin and triphosphate-forming) | H(+) + H2O + 7,8-dihydroneopterin 3'-triphosphate(4-) <-> 2 H(+) + 6-carboxy-5,6,7,8-tetrahydropterin + triphosphate(4-) + acetaldehyde | intracellular | 4.1.2.50 | A284_09770 | -

Genes: A284_06510, A284_09755, A284_09750, A284_05465, A284_10780, A284_10770, A284_10775, A284_00870, A284_09770, A284_03200, A284_03230, A284_03215, A284_03220, A284_09775, A284_09765, A284_09670